Reactions with no subsystem in an organism or community that the file does not name (part 2 of 3)
Subsystem of GCA_003479805.1 (dienerlab/2026_strain_course), a genome-scale metabolic model of an organism or community that the file does not name. It holds 387 reactions and 63 genes.

reaction | equation | compartment | EC | gene rule | PMID
rxn05197_c0: Uracil permease | H+ [extracellular space] + Uracil [extracellular space] ⇌ H+ [cytosol] + Uracil [cytosol] | several | 2.A.40.-.- | QUHV01000005_1_78 | -
rxn12368_c0: transport of uracil [extraorganism-cytosol](secondary symport) | H+ [extracellular space] + Uracil [periplasm] ⇌ H+ [cytosol] + Uracil [cytosol] | several | - | QUHV01000005_1_78 | -
rxn01799_c0: deoxyuridine:orthophosphate 2-deoxy-D-ribosyltransferase | Phosphate + Deoxyuridine ⇌ Uracil + deoxyribose-1-phosphate | cytosol | 2.4.2.1 | - | -
rxn01985_c0: Deoxyinosine:orthophosphate ribosyltransferase | Phosphate + Deoxyinosine ⇌ HYXN + deoxyribose-1-phosphate | cytosol | 2.4.2.1 | - | -
rxn00836_c0: IMP:diphosphate phospho-D-ribosyltransferase | PRPP + HYXN → PPi + H+ + IMP | cytosol | 2.4.2.8 | - | -
rxn01859_c0: Deoxyadenosine:orthophosphate ribosyltransferase | Phosphate + Deoxyadenosine ⇌ Adenine + deoxyribose-1-phosphate | cytosol | 2.4.2.1 | - | -
rxn00139_c0: AMP:diphosphate phospho-D-ribosyltransferase | PRPP + Adenine → PPi + H+ + AMP | cytosol | 2.4.2.8 | - | -
rxn00143_c0: S-Adenosyl-L-homocysteine homocysteinylribohydrolase | H2O + S-Adenosyl-homocysteine ⇌ Adenine + S-Ribosylhomocysteine | cytosol | 3.2.2.9 | - | -
rxn05198_c0: Transport of cytidine, extracellular | H+ [extracellular space] + Cytidine [extracellular space] ⇌ H+ [cytosol] + Cytidine [cytosol] | several | - | QUHV01000011_1_22 | -
rxn10857_c0: cytidine transport in via sodium symport | Cytidine [extracellular space] + Na+ [extracellular space] ⇌ Cytidine [cytosol] + Na+ [cytosol] | several | - | QUHV01000011_1_22 | -
rxn05215_c0: Alanine-Sodium symporter | L-Alanine [extracellular space] + Na+ [extracellular space] ⇌ L-Alanine [cytosol] + Na+ [cytosol] | several | - | QUHV01000005_1_140 | -
rxn05496_c0: L-alanine transport in via proton symport | H+ [extracellular space] + L-Alanine [extracellular space] ⇌ H+ [cytosol] + L-Alanine [cytosol] | several | - | QUHV01000005_1_140 | -
rxn05224_c0: Riboflavin permease | Riboflavin [extracellular space] ⇌ Riboflavin [cytosol] | several | - | QUHV01000001_1_171 | -
rxn00392_c0: ATP:riboflavin 5'-phosphotransferase | ATP + Riboflavin → H+ + ADP + FMN | cytosol | 2.7.1.26 | - | -
rxn00122_c0: ATP:FMN adenylyltransferase | ATP + FMN ⇌ PPi + FAD | cytosol | 2.7.7.2 | - | -
rxn11650_c0: cob(II)yrinic acid-a,c-diamide:FMN oxidoreductase | FMNH2 + 2 Cob(II)yrinate diamide ⇌ 3 H+ + FMN + 2 Cob(I)yrinate diamide | cytosol | 2.5.1.17 | - | -
rxn05226_c0: D-glucose transport via PEP:Pyr PTS | Phosphoenolpyruvate [cytosol] + D-Glucose [extracellular space] → Pyruvate [cytosol] + D-glucose-6-phosphate [cytosol] | several | - | QUHV01000001_1_92 or QUHV01000002_1_75 or QUHV01000002_1_76 or QUHV01000002_1_77 or QUHV01000005_1_49 or QUHV01000016_1_3 | -
rxn05466_c0: Ammonia transport via diffusion | NH3 [extracellular space] ⇌ NH3 [cytosol] | several | - | QUHV01000002_1_61 | -
rxn05470_c0: glycolate transport via proton symport, reversible | H+ [extracellular space] + Glycolate [extracellular space] ⇌ H+ [cytosol] + Glycolate [cytosol] | several | - | QUHV01000003_1_57 | -
rxn08652_c0: glycolate transport via sodium symport (periplasm) | Na+ [extracellular space] + Glycolate [extracellular space] ⇌ Na+ [cytosol] + Glycolate [cytosol] | several | - | QUHV01000003_1_57 | -
rxn12367_c0: transport of glycolate [extraorganism-cytosol](secondary symport) | H+ [extracellular space] + Glycolate [periplasm] ⇌ H+ [cytosol] + Glycolate [cytosol] | several | - | QUHV01000003_1_57 | -
rxn00324_c0: Glycolate:NADP+ oxidoreductase | NADP + Glycolate ⇌ H+ + NADPH + Glyoxalate | cytosol | 1.1.1.26 | - | -
rxn00424_c0: L-Serine:glyoxylate aminotransferase | Glyoxalate + L-Serine ⇌ Glycine + Hydroxypyruvate | cytosol | 2.6.1.45 | - | -
rxn00908_c0: glycine synthase | NAD + Glycine + Tetrahydrofolate → CO2 + NH3 + NADH + 5-10-Methylenetetrahydrofolate | cytosol | 1.8.1.4 | - | -
rxn01520_c0: 5,10-Methylenetetrahydrofolate:dUMP C-methyltransferase | 5-10-Methylenetetrahydrofolate + dUMP → Dihydrofolate + dTMP | cytosol | 2.1.1.45 | - | -
rxn01513_c0: ATP:dTMP phosphotransferase | H+ + ATP + dTMP ⇌ ADP + dTDP | cytosol | 2.7.4.12, 2.7.4.13, 2.7.4.9 | - | -
rxn90071_c0: methylene tetrahydrofolate reductase (bifurcating) | 2 NAD + 5-Methyltetrahydrofolate + 2 Reducedferredoxin ⇌ 2 NADH + 5-10-Methylenetetrahydrofolate + 2 Oxidizedferredoxin | cytosol | - | - | -
rxn01011_c0: D-Glycerate:NAD+ 2-oxidoreductase | NAD + Glycerate ⇌ H+ + NADH + Hydroxypyruvate | cytosol | 1.1.1.26 | - | -
rxn05485_c0: N-Acetyl-D-glucosamine transport via PEP:Pyr PTS | Phosphoenolpyruvate [cytosol] + N-Acetyl-D-glucosamine [extracellular space] → Pyruvate [cytosol] + N-Acetyl-D-glucosamine 6-phosphate [cytosol] | several | - | - | -
rxn05488_c0: acetate reversible transport via proton symport | H+ [extracellular space] + Acetate [extracellular space] ⇌ H+ [cytosol] + Acetate [cytosol] | several | 2.A.1.13.- | QUHV01000003_1_81 or QUHV01000008_1_7 | -
rxn08062_c0: Na+/Acetate symport (periplasm) | Na+ [extracellular space] + Acetate [extracellular space] ⇌ Acetate [cytosol] + Na+ [cytosol] | several | - | QUHV01000003_1_81 or QUHV01000008_1_7 | -
rxn05518_c0: cellobiose transport via PEP:Pyr PTS | Phosphoenolpyruvate [cytosol] + CELB [extracellular space] → Pyruvate [cytosol] + cellobiose 6-phoshate [cytosol] | several | - | QUHV01000001_1_216 or QUHV01000001_1_219 or QUHV01000002_1_27 or QUHV01000004_1_49 or QUHV01000005_1_49 or QUHV01000006_1_91 | -
rxn05555_c0: iron (II) transport via ABC system | H2O [cytosol] + ATP [cytosol] + Fe2+ [extracellular space] → Phosphate [cytosol] + H+ [cytosol] + ADP [cytosol] + Fe2+ [cytosol] | several | - | QUHV01000001_1_71 or QUHV01000002_1_9 or QUHV01000003_1_62 or QUHV01000016_1_9 | -
rxn05560_c0: D-fructose transport via PEP:Pyr PTS | Phosphoenolpyruvate [cytosol] + D-Fructose [extracellular space] → Pyruvate [cytosol] + D-fructose-1-phosphate [cytosol] | several | - | QUHV01000002_1_75 or QUHV01000002_1_76 or QUHV01000002_1_77 or QUHV01000003_1_120 or QUHV01000006_1_91 or QUHV01000007_1_23 | -
rxn01492_c0: ATP:D-fructose-1-phosphate 6-phosphotransferase | ATP + D-fructose-1-phosphate → H+ + ADP + D-fructose-1,6-bisphosphate | cytosol | 2.7.1.56 | - | -
rxn05569_c0: D-glucosamine transport via PEP:Pyr PTS | Phosphoenolpyruvate [cytosol] + GLUM [extracellular space] → Pyruvate [cytosol] + D-Glucosamine phosphate [cytosol] | several | - | QUHV01000002_1_75 or QUHV01000002_1_76 or QUHV01000002_1_77 or QUHV01000003_1_72 or QUHV01000006_1_91 | -
rxn05593_c0: Myo-inositol transporter 1 | H+ [extracellular space] + L-Inositol [extracellular space] ⇌ H+ [cytosol] + L-Inositol [cytosol] | several | - | QUHV01000011_1_22 | -
rxn08752_c0: Na+/myo-inositol symporter (periplasm) | Na+ [extracellular space] + L-Inositol [extracellular space] ⇌ Na+ [cytosol] + L-Inositol [cytosol] | several | - | QUHV01000011_1_22 | -
rxn05595_c0: potassium irreversible transport via proton symporter | H+ [cytosol] + K+ [extracellular space] ⇌ H+ [extracellular space] + K+ [cytosol] | several | 2.A.37.-.- | QUHV01000001_1_22 or QUHV01000002_1_141 | -
rxn05607_c0: maltose transport via PEP:Pyr PTS | Phosphoenolpyruvate [cytosol] + Maltose [extracellular space] → Pyruvate [cytosol] + maltose-6-phosphate [cytosol] | several | - | - | -
rxn05610_c0: D-mannose transport via PEP:Pyr PTS | Phosphoenolpyruvate [cytosol] + D-Mannose [extracellular space] → Pyruvate [cytosol] + D-mannose-6-phosphate [cytosol] | several | - | QUHV01000002_1_75 or QUHV01000002_1_76 or QUHV01000002_1_77 or QUHV01000003_1_120 or QUHV01000006_1_91 | -
rxn05622_c0: Na(+)-transporting ATPase | H2O [cytosol] + ATP [cytosol] + Na+ [cytosol] → Phosphate [cytosol] + H+ [cytosol] + ADP [cytosol] + Na+ [extracellular space] | several | 3.6.3.7, 7.2.2.1, 7.2.2.3 | QUHV01000002_1_160 or QUHV01000009_1_14 or QUHV01000009_1_36 or QUHV01000009_1_38 or QUHV01000017_1_19 or QUHV01000017_1_21 | -
rxn05645_c0: riboflavin transport in via proton symport | H+ [extracellular space] + Riboflavin [extracellular space] → H+ [cytosol] + Riboflavin [cytosol] | several | - | QUHV01000001_1_171 | -
rxn05646_c0: L-rhamnose transport via proton symport | H+ [extracellular space] + L-Rhamnose [extracellular space] ⇌ H+ [cytosol] + L-Rhamnose [cytosol] | several | - | QUHV01000009_1_48 or QUHV01000009_1_49 or QUHV01000009_1_67 | -
rxn05647_c0: salicin transport via PEP:Pyr PTS | Phosphoenolpyruvate [cytosol] + Salicin [extracellular space] → Pyruvate [cytosol] + Salicin-6P [cytosol] | several | - | QUHV01000004_1_49 or QUHV01000006_1_91 | -
rxn05655_c0: sucrose transport via PEP:Pyr PTS | Phosphoenolpyruvate [cytosol] + Sucrose [extracellular space] → Pyruvate [cytosol] + 6-Phosphosucrose [cytosol] | several | - | - | -
rxn05680_c0: Xanthosine transport via proton symport | H+ [extracellular space] + Xanthosine [extracellular space] ⇌ H+ [cytosol] + Xanthosine [cytosol] | several | - | QUHV01000011_1_22 | -
rxn05691_c0: L-fucose transport via proton symport | H+ [extracellular space] + L-Fucose [extracellular space] ⇌ H+ [cytosol] + L-Fucose [cytosol] | several | - | QUHV01000011_1_22 | -
rxn08097_c0: L-alanine transport via ABC system (periplasm) | H2O [cytosol] + ATP [cytosol] + L-Alanine [extracellular space] → Phosphate [cytosol] + H+ [cytosol] + ADP [cytosol] + L-Alanine [cytosol] | several | 3.6.3.22 | QUHV01000001_1_176 or QUHV01000001_1_40 or QUHV01000001_1_60 or QUHV01000003_1_111 or QUHV01000005_1_58 or QUHV01000011_1_37 or QUHV01000011_1_39 | -
rxn08160_c0: L-asparagine transport via ABC system (periplasm) | H2O [cytosol] + ATP [cytosol] + L-Asparagine [extracellular space] → Phosphate [cytosol] + H+ [cytosol] + ADP [cytosol] + L-Asparagine [cytosol] | several | 3.6.3.21 | QUHV01000001_1_176 or QUHV01000001_1_40 or QUHV01000001_1_60 or QUHV01000003_1_111 or QUHV01000005_1_58 | -
rxn08233_c0: Chloride/proton antiport | H+ [cytosol] + 2 Cl- [extracellular space] ⇌ H+ [extracellular space] + 2 Cl- [cytosol] | several | - | - | -
rxn08350_c0: D-lactate transport via proton symport (periplasm) | H+ [extracellular space] + D-Lactate [extracellular space] ⇌ H+ [cytosol] + D-Lactate [cytosol] | several | - | QUHV01000003_1_25 or QUHV01000003_1_57 | -
rxn12366_c0: transport of d-lactate [extraorganism-cytosol](secondary symport) | H+ [extracellular space] + D-Lactate [periplasm] ⇌ H+ [cytosol] + D-Lactate [cytosol] | several | - | QUHV01000003_1_25 or QUHV01000003_1_57 | -
rxn08535_c0: Fructose transport via PEP:Pyr PTS (f6p generating) (periplasm) | Phosphoenolpyruvate [cytosol] + D-Fructose [extracellular space] → Pyruvate [cytosol] + D-fructose-6-phosphate [cytosol] | several | - | QUHV01000002_1_75 or QUHV01000002_1_76 or QUHV01000002_1_77 or QUHV01000003_1_120 or QUHV01000006_1_91 or QUHV01000007_1_23 | -
rxn00548_c0: D-fructose-6-phosphate D-erythrose-4-phosphate-lyase (adding phosphate; acetyl-phosphate-forming) | Phosphate + D-fructose-6-phosphate → H2O + Acetylphosphate + D-Erythrose4-phosphate | cytosol | 4.1.2.22 | - | -
rxn08715_c0: Mercury (Hg+2) ABC transporter (periplasm) | H2O [cytosol] + ATP [cytosol] + Hg2+ [cytosol] → Phosphate [cytosol] + H+ [cytosol] + ADP [cytosol] + Hg2+ [extracellular space] | several | - | QUHV01000003_1_20 or QUHV01000003_1_62 | -
rxn08762_c0: K(+)-importing ATPase | H2O [cytosol] + ATP [cytosol] + K+ [extracellular space] → Phosphate [cytosol] + H+ [cytosol] + ADP [cytosol] + K+ [cytosol] | several | 3.6.3.10, 3.6.3.12, 7.2.2.d | QUHV01000002_1_160 or QUHV01000005_1_28 or QUHV01000005_1_29 or QUHV01000009_1_14 | -
rxn08924_c0: Mg2+-importing ATPase | H2O [cytosol] + ATP [cytosol] + Mg [extracellular space] → Phosphate [cytosol] + H+ [cytosol] + ADP [cytosol] + Mg [cytosol] | several | 3.6.3.2, 7.2.2.m | QUHV01000002_1_160 or QUHV01000009_1_14 | -
rxn10344_c0: Lead (Pb+2) ABC transporter | H2O [cytosol] + ATP [cytosol] + Pb [cytosol] → Phosphate [cytosol] + H+ [cytosol] + ADP [cytosol] + Pb [extracellular space] | several | - | QUHV01000003_1_20 or QUHV01000003_1_62 | -
rxn10558_c0: H+/K+ gastric/non-gastric P-ATPase and ABC ATPase | H2O [cytosol] + ATP [cytosol] + K+ [extracellular space] → Phosphate [cytosol] + ADP [cytosol] + H+ [extracellular space] + K+ [cytosol] | several | - | QUHV01000002_1_160 or QUHV01000005_1_28 or QUHV01000005_1_29 or QUHV01000009_1_14 | -
rxn10578_c0: Na+/K+-exchanging ATPase | H2O [cytosol] + ATP [cytosol] + Na+ [cytosol] + K+ [extracellular space] → Phosphate [cytosol] + H+ [cytosol] + ADP [cytosol] + Na+ [extracellular space] + K+ [cytosol] | several | - | QUHV01000002_1_160 or QUHV01000005_1_28 or QUHV01000005_1_29 or QUHV01000009_1_14 | -
rxn10820_c0: potassium sodium antiporter | Na+ [extracellular space] + K+ [cytosol] ⇌ Na+ [cytosol] + K+ [extracellular space] | several | - | QUHV01000001_1_22 or QUHV01000002_1_141 | -
rxn10822_c0: L-arabinose transport via ABC system | H2O [cytosol] + ATP [cytosol] + D-Arabinose [extracellular space] → Phosphate [cytosol] + H+ [cytosol] + ADP [cytosol] + D-Arabinose [cytosol] | several | - | QUHV01000011_1_22 | -
rxn12574_c0: D-Arabinose transport via proton symport | H+ [extracellular space] + D-Arabinose [extracellular space] ⇌ H+ [cytosol] + D-Arabinose [cytosol] | several | - | - | -
rxn10862_c0: ATP phosphohydrolase (polar-amino-acid-importing) | H2O [cytosol] + ATP [cytosol] + Glycine [extracellular space] → Phosphate [cytosol] + H+ [cytosol] + ADP [cytosol] + Glycine [cytosol] | several | 3.6.3.21 | - | -
rxn10865_c0: Lactose transport via PEP:Pyr PTS | Phosphoenolpyruvate [cytosol] + LACT [extracellular space] → Pyruvate [cytosol] + Lactose-6-phosphate [cytosol] | several | - | QUHV01000001_1_216 or QUHV01000001_1_219 or QUHV01000002_1_27 | -
rxn10883_c0: ATP phosphohydrolase (polar-amino-acid-importing) | H2O [cytosol] + ATP [cytosol] + L-Serine [extracellular space] → Phosphate [cytosol] + H+ [cytosol] + ADP [cytosol] + L-Serine [cytosol] | several | 3.6.3.21 | QUHV01000001_1_176 or QUHV01000001_1_40 or QUHV01000001_1_60 or QUHV01000003_1_111 or QUHV01000005_1_58 or QUHV01000011_1_37 or QUHV01000011_1_39 | -
rxn09210_c0: Phosphatidylserine syntase (n-C18:0) | L-Serine + CDP-1,2-dioctadecanoylglycerol → 2 H+ + CMP + phosphatidylserine dioctadecanoyl | cytosol | 2.7.8.8 | - | -
rxn09202_c0: Phosphatidylserine decarboxylase (n-C18:0) | 2 H+ + phosphatidylserine dioctadecanoyl → CO2 + phosphatidylethanolamine dioctadecanoyl | cytosol | 4.1.1.65 | - | -
rxn00165_c0: L-serine ammonia-lyase | L-Serine → NH3 + Pyruvate | cytosol | 4.3.1.17 | - | -
rxn05307_c0: SERt2 | H+ [extracellular space] + L-Serine [extracellular space] ⇌ H+ [cytosol] + L-Serine [cytosol] | several | 2.A.42.-.- | - | -
rxn09247_c0: L-serine via sodium symport (periplasm) | Na+ [extracellular space] + L-Serine [extracellular space] ⇌ L-Serine [cytosol] + Na+ [cytosol] | several | - | - | -
rxn12365_c0: transport of lactate [extraorganism-cytosol](secondary symport) | H+ [extracellular space] + L-Lactate [periplasm] ⇌ H+ [cytosol] + L-Lactate [cytosol] | several | - | QUHV01000003_1_25 or QUHV01000003_1_57 | -
rxn05602_c0: L-lactate reversible transport via proton symport | H+ [extracellular space] + L-Lactate [extracellular space] ⇌ H+ [cytosol] + L-Lactate [cytosol] | several | - | QUHV01000003_1_25 or QUHV01000003_1_57 | -
rxn10818_c0: L-lactate transport out via proton antiport | L-Lactate [cytosol] + H+ [extracellular space] → H+ [cytosol] + L-Lactate [extracellular space] | several | - | QUHV01000003_1_25 or QUHV01000003_1_57 | -
rxn13753_c0: NADH-Ubiquinone Oxidoreductase (Na+ translocating) | H+ [cytosol] + NADH [cytosol] + 2 Na+ [cytosol] + Ubiquinone-8 [cytosol] → NAD [cytosol] + 2 Na+ [extracellular space] + Ubiquinol-8 [cytosol] | several | - | QUHV01000002_1_136 or QUHV01000002_1_141 | -
rxn13849_c0: D-mannose transport via ABC system | H2O [cytosol] + ATP [cytosol] + D-Mannose [extracellular space] → Phosphate [cytosol] + H+ [cytosol] + ADP [cytosol] + D-Mannose [cytosol] | several | - | - | -
rxn05319_c0: H2Ot5 | H2O [extracellular space] ⇌ H2O [cytosol] | several | - | - | -
rxn05467_c0: CO2 transporter via diffusion | CO2 [extracellular space] ⇌ CO2 [cytosol] | several | - | - | -
rxn05468_c0: O2 transport via diffusion | O2 [extracellular space] ⇌ O2 [cytosol] | several | - | - | -
rxn05481_c0: 5-Methylthio-D-ribose transport in/out via proton symport | H+ [extracellular space] + 5-Methylthio-D-ribose [extracellular space] ⇌ H+ [cytosol] + 5-Methylthio-D-ribose [cytosol] | several | - | - | -
rxn05634_c0: propionate transp or t in via proton symp or t | H+ [extracellular space] + Propionate [extracellular space] ⇌ H+ [cytosol] + Propionate [cytosol] | several | 2.A.20.-.- | - | -
rxn05667_c0: Urea transport via facilitate diffusion | Urea [extracellular space] ⇌ Urea [cytosol] | several | - | - | -
rxn12897_c0: Urea carboxylase | H2O + ATP + CO2 + Urea → Phosphate + 2 H+ + ADP + Allophanate | cytosol | 6.3.4.6 | - | -
rxn00002_c0: Urea-1-carboxylate amidohydrolase | H2O + 3 H+ + Allophanate → 2 CO2 + 2 NH3 | cytosol | 3.5.1.54 | - | -
rxn07919_c0: (R)-Propane-1,2-diol transport via diffusion (extracellular to periplasm) | (R)-1,2-Propanediol [cytosol] ⇌ (R)-1,2-Propanediol [extracellular space] | several | - | - | -
rxn07921_c0: (S)-Propane-1,2-diol transport via diffusion (extracellular to periplasm) | 1,2-Propanediol [cytosol] ⇌ 1,2-Propanediol [extracellular space] | several | - | - | -
rxn08032_c0: acetaldehyde transport via diffusion (extracellular to periplasm) | Acetaldehyde [cytosol] ⇌ Acetaldehyde [extracellular space] | several | - | - | -
rxn08276_c0: Cyanide transport via diffusion (extracellular to periplasm) | HCN [cytosol] ⇌ HCN [extracellular space] | several | - | - | -
rxn08358_c0: Dimethyl sulfoxide transport via diffusion (extracellular to periplasm) | DMSO [cytosol] ⇌ DMSO [extracellular space] | several | - | - | -
rxn08359_c0: Dimethyl sulfide transport via diffusion (extracellular to periplasm) | Methyl sulfide [cytosol] ⇌ Methyl sulfide [extracellular space] | several | - | - | -
rxn08428_c0: ethanol transport via diffusion (extracellular to periplasm) | Ethanol [cytosol] ⇌ Ethanol [extracellular space] | several | - | - | -
rxn08635_c0: Glyceraldehyde transport via diffusion (extracellular to periplasm) | D-Glyceraldehyde [cytosol] ⇌ D-Glyceraldehyde [extracellular space] | several | - | - | -
rxn08685_c0: hydrogen peroxide transport via diffusion (external) | H2O2 [cytosol] ⇌ H2O2 [extracellular space] | several | - | - | -
rxn08689_c0: h2s transport (periplasm) | H+ [cytosol] + H2S [cytosol] ⇌ H+ [extracellular space] + H2S [extracellular space] | several | - | - | -
rxn08691_c0: hydrogen transport via diffusion (extracellular to periplasm) | H2 [cytosol] ⇌ H2 [extracellular space] | several | - | - | -
rxn08751_c0: Indole transport via diffusion (extracellular to periplasm) | indol [cytosol] ⇌ indol [extracellular space] | several | - | - | -
rxn08956_c0: molybdate transport via diffusion (extracellular to periplasm) | Molybdate [cytosol] ⇌ Molybdate [extracellular space] | several | - | - | -
rxn08966_c0: nitrious oxide transport via diffusion (extracellular to periplasm) | Nitrous oxide [cytosol] ⇌ Nitrous oxide [extracellular space] | several | - | - | -
rxn09008_c0: nitric oxide transport via diffusion (extracellular to periplasm) | NO [cytosol] ⇌ NO [extracellular space] | several | - | - | -
rxn09169_c0: propanal transport via diffusion (extracellular to periplasm) | Propanal [cytosol] ⇌ Propanal [extracellular space] | several | - | - | -
rxn09317_c0: Trimethylamine N-oxide transport via diffusion (extracellular to periplasm) | (CH3)3NO [cytosol] ⇌ (CH3)3NO [extracellular space] | several | - | - | -
rxn10470_c0: Methanethiol Transport | MTTL [extracellular space] ⇌ MTTL [cytosol] | several | - | - | -
rxn10471_c0: Methane Transport | Methane [extracellular space] ⇌ Methane [cytosol] | several | - | - | -
rxn10480_c0: CO transporter via diffusion | H+ [extracellular space] + CO [cytosol] ⇌ H+ [cytosol] + CO [extracellular space] | several | - | - | -
rxn10570_c0: Methanol diffusion | Methanol [extracellular space] ⇌ Methanol [cytosol] | several | - | - | -
rxn00430_c0: methanol:NAD+ oxidoreductase | NAD + Methanol ⇌ H+ + NADH + Formaldehyde | cytosol | 1.1.1.244 | - | -
rxn08461_c0: formaldehyde transport via diffusion (extracellular to periplasm) | Formaldehyde [cytosol] ⇌ Formaldehyde [extracellular space] | several | - | - | -
rxn12217_c0: formaldehyde thf binding | Formaldehyde + Tetrahydrofolate → H2O + 5-10-Methylenetetrahydrofolate | cytosol | - | - | -
rxn10577_c0: Nitrogen exchange, diffusion | N2 [extracellular space] ⇌ N2 [cytosol] | several | - | - | -
rxn31154_c0: Ex16 | hn [extracellular space] ⇌ hn [cytosol] | several | - | - | -
rxn39175_c0: TrnRxn_cpd03662 | n-Butanol [cytosol] ⇌ n-Butanol [extracellular space] | several | - | - | -
rxn90022_c0: Acetone diffusion | Acetone [cytosol] ⇌ Acetone [extracellular space] | several | - | - | -
rxn90023_c0 | 1,3-Propanediol [cytosol] ⇌ 1,3-Propanediol [extracellular space] | several | - | - | -
rxn90147_c0: skatole diffusion | Skatole [extracellular space] ⇌ Skatole [cytosol] | several | - | - | -
rxn05683_c0: Butyrate transport via proton symport, reversible | H+ [extracellular space] + Butyrate [extracellular space] ⇌ H+ [cytosol] + Butyrate [cytosol] | several | - | - | -
rxn00297_c0: UDP-N-acetyl-D-glucosamine 2-epimerase | UDP-N-acetylglucosamine ⇌ UDP-N-acetyl-D-mannosamine | cytosol | 5.1.3.14 | - | -
rxn01207_c0: 4-methyl-2-oxopentanoate:NAD+ oxidoreductase (CoA-mehtylpropanoylating) | NAD + CoA + 4MOP → CO2 + NADH + Isovaleryl-CoA | cytosol | 1.2.1.25 | - | -
rxn01213_c0: Dimethylallyl-diphosphate:isopentenyl-diphosphate | Isopentenyldiphosphate + DMAPP ⇌ PPi + H+ + Geranyldiphosphate | cytosol | 2.5.1.1 | - | -
rxn01466_c0: Geranyl-diphosphate:isopentenyl-diphosphate geranyltrans-transferase | Isopentenyldiphosphate + Geranyldiphosphate → PPi + H+ + Farnesyldiphosphate | cytosol | 2.5.1.10 | - | -
rxn09037_c0: (2E,6E)-farnesyl-diphosphate:isopentenyl-diphosphate farnesyltranstransferase (adding 5 isopentenyl units) | 5 Isopentenyldiphosphate + Farnesyldiphosphate → 5 PPi + 5 H+ + Farnesylfarnesylgeraniol | cytosol | 2.5.1.90 | - | -
rxn08333_c0: 1,4-dihydroxy-2-naphthoate octaprenyltransferase | 1-4-Dihydroxy-2-naphthoate + Farnesylfarnesylgeraniol → PPi + CO2 + 2-Demethylmenaquinol 8 | cytosol | 2.5.1.74 | - | -
rxn08130_c0: S-adenosylmethione:2-demthylmenaquinole methyltransferase (menaquinone 8) | S-Adenosyl-L-methionine + 2-Demethylmenaquinol 8 → H+ + Menaquinol 8 + S-Adenosyl-homocysteine | cytosol | 2.1.1.163 | - | -
rxn13648_c0: nitrite Reductase (Menaquinole-8, periplasm) | 2 H+ + 3 Menaquinol 8 + Nitrite → 2 H2O + NH3 + 3 Menaquinone 8 | cytosol | - | - | -
rxn08557_c0: glycerol-3-phosphate dehydrogenase (menaquinone-8) | Glycerol-3-phosphate + Menaquinone 8 → Glycerone-phosphate + Menaquinol 8 | cytosol | 1.1.5.3 | - | -
rxn00743_c0: Glycerone phosphate phosphohydrolase (alkaline optimum) | H2O + Glycerone-phosphate → Phosphate + Glycerone | cytosol | 3.1.3.2, 3.1.3.1 | - | -
rxn90021_c0: cytochrome oxidase bd (2-Demethylmenaquinol-8: 2 protons) (periplasm) | 2 H+ [cytosol] + 0.5 O2 [cytosol] + 2-Demethylmenaquinol 8 [cytosol] → H2O [cytosol] + 2 H+ [extracellular space] + 2-Demethylmenaquinone 8 [cytosol] | several | 7.1.1.5 | - | -
rxn03890_c0: rxn03890 | Isopentenyldiphosphate + Farnesylfarnesylgeraniol → PPi + H+ + all-trans-Heptaprenyl diphosphate + (-)-beta-Phellandrene | cytosol | 2.5.1.84 | - | -
rxn02175_c0: ATP:pantetheine-4'-phosphate adenylyltransferase | ATP + Phosphopantetheine ⇌ PPi + Dephospho-CoA | cytosol | 2.7.7.3 | - | -
rxn00100_c0: ATP:dephospho-CoA 3'-phosphotransferase | ATP + Dephospho-CoA → H+ + ADP + CoA | cytosol | 2.7.1.24 | - | -
rxn02269_c0: (S)-3-methyl-2-oxopentanoate:NAD+ 2-oxidoreductase (CoA-methylbutanoylating) | NAD + CoA + 3MOP → CO2 + NADH + 2-Methylbutyryl-CoA | cytosol | 1.2.1.25 | - | -
rxn02832_c0: (1R,6R)-6-hydroxy-2-succinylcyclohexa-2,4-diene-1-carboxylate hydrolyase (2-succinylbenzoate-forming) | SHCHC → H2O + Succinylbenzoate | cytosol | 4.2.1.113 | - | -
rxn02831_c0: O-Succinylbenzoate:CoA ligase (AMP-forming) | ATP + CoA + Succinylbenzoate → PPi + H+ + AMP + Succinylbenzoyl-CoA | cytosol | 6.2.1.26 | - | -
rxn02898_c0: O-Succinylbenzoyl-CoA 1,4-dihydroxy-2-naphthoate-lyase | Succinylbenzoyl-CoA → CoA + 1-4-Dihydroxy-2-naphthoate | cytosol | 4.1.3.36 | - | -
rxn05153_c0: sulfate-transporting ATPase | H2O [cytosol] + ATP [cytosol] + Sulfate [extracellular space] → Phosphate [cytosol] + H+ [cytosol] + ADP [cytosol] + Sulfate [cytosol] | several | 3.6.3.25 | - | -
rxn05219_c0: nonpolar-amino-acid-transporting ATPase | H2O [cytosol] + ATP [cytosol] + L-Methionine [extracellular space] → Phosphate [cytosol] + H+ [cytosol] + ADP [cytosol] + L-Methionine [cytosol] | several | 3.6.3.22 | - | -
rxn05301_c0: TYRt6 | H+ [extracellular space] + L-Tyrosine [extracellular space] ⇌ H+ [cytosol] + L-Tyrosine [cytosol] | several | 2.A.3.1.- | - | -
rxn05497_c0: AMP transport in/out via proton symport | H+ [extracellular space] + AMP [extracellular space] ⇌ H+ [cytosol] + AMP [cytosol] | several | - | - | -
rxn05519_c0: chorismate transport in/out via proton symport | H+ [extracellular space] + Chorismate [extracellular space] ⇌ H+ [cytosol] + Chorismate [cytosol] | several | - | - | -